Pathway: Novobiocin biosynthesis - Blattabacterium sp. (Cryptocercus kyebangensis)
KEGG pathway blck00401
Organism: Blattabacterium sp. (Cryptocercus kyebangensis) (Prokaryotes > Bacteria > Bacteroidota > Blattabacterium)
The steps and any description are KEGG's general ones. This genome's genes are matched to them by orthology.
Class: Metabolism > Biosynthesis of other secondary metabolites

## Reactions
  L-Tyrosine <=> 3-(4-Hydroxyphenyl)pyruvate. L-Tyrosine + 2-Oxoglutarate <=> 3-(4-Hydroxyphenyl)pyruvate + L-Glutamate (R00734, EC 2.6.1.1, 2.6.1.9). Catalysed by aspartate aminotransferase: DM815_01750; histidinol-phosphate aminotransferase: hisC (DM815_02155).
  Prephenate => 3-(4-Hydroxyphenyl)pyruvate. Prephenate + NAD+ <=> 3-(4-Hydroxyphenyl)pyruvate + CO2 + NADH + H+ (R01728, EC 1.3.1.12). Catalysed by prephenate dehydrogenase: DM815_01690.
